Citric Acid Cycle in Limosilactobacillus reuteri
Subsystem of Lreu_TMW1_656 (Lactobacillus_reuteri_MM41A_GEM), a genome-scale metabolic model of Limosilactobacillus reuteri. It holds 8 reactions and 15 genes.
The model file names no subsystems; reactions are grouped by the subsystem or pathway that their identifiers have in BiGG, VMH, KEGG or MetaCyc, so a group may be only a fragment of its pathway.

- Isocitrate + NADP+ <=> 2-Oxoglutarate + CO2 + NADPH in the cytosol. isocitrate dehydrogenase (NADP) (EC 1.1.1.42), encoded by HQ33_RS02390.
- 2-Oxoglutarate + CoA + NAD+ => CO2 + NADH + Succinyl-CoA in the cytosol. 2-Oxogluterate dehydrogenase (EC 1.2.1.52, 1.2.4.2, 1.8.1.4, 2.3.1.61), encoded by HQ33_RS02525 and b0727_missing and b0726_missing.
- Fumarate + Menaquinol 7 => Menaquinone 7 + Succinate in the cytosol. fumarate reductase (EC 1.3.5.1), encoded by HQ33_RS06390 and HQ33_RS08510 and HQ33_RS09005 and HQ33_RS08515.
- FAD + Succinate <=> FADH2 + Fumarate in the cytosol. Succinate dehydrogenase (EC 1.3.5.1), encoded by HQ33_RS08515.
- Fumarate + Menaquinol 8 => Menaquinone 8 + Succinate in the cytosol. Fumarate reductase, encoded by b4153_missing and b4152_missing and b4151_missing and HQ33_RS06390.
- 2-Demethylmenaquinol 8 + Fumarate => 2-Demethylmenaquinone 8 + Succinate in the cytosol. Fumarate reductase (EC 1.3.99.1), encoded by b4153_missing and b4152_missing and b4151_missing and HQ33_RS06390.
- Fumarate + H2O <=> L-Malate in the cytosol. Fumarase (EC 4.2.1.2), encoded by b4122_missing or b1612_missing or HQ33_RS06395.
- L-Malate + NAD+ <=> H+ + NADH + Oxaloacetate in the cytosol. malate dehydrogenase (EC 1.1.1.299, 1.1.1.37), encoded by HQ33_RS05615.

Genes: HQ33_RS02525, b0727_missing, b0726_missing, HQ33_RS06390, HQ33_RS08510, HQ33_RS09005, HQ33_RS08515, b4153_missing, b4152_missing, b4151_missing, b4122_missing, b1612_missing, HQ33_RS06395, HQ33_RS02390, HQ33_RS05615